One subsystem of SRR9275498.asm1 (Gibbons-Lab/2021_microbiome_course_data), a genome-scale metabolic model of an organism or community that the file does not name: 3 reactions and 7 genes.
The model file names no subsystems; reactions are grouped by the subsystem or pathway that their identifiers have in BiGG, VMH, KEGG or MetaCyc, so a group may be only a fragment of its pathway.

1. Fatty acid  CoA ligase  tetradecanoate
   ATP + Coenzyme A + Tetradecanoate (n-C14:0) => AMP + Diphosphate + Tetradecanoyl-CoA (n-C14:0CoA)  (cytosol)
   Genes: k141_38_12 or k141_48_8 or k141_50_47 or k141_73_198 or k141_74_45

2. 3 hydroxyacyl CoA dehydratase  3 hydroxybutanoyl CoA
   (S)-3-Hydroxybutanoyl-CoA <=> (R)-3-Hydroxybutyryl-CoA  (cytosol)
   Genes: k141_73_70

3. R hydroxy acyl CoA thioesterase  C40
   (R)-3-Hydroxybutyryl-CoA + H2O => (R)-3-Hydroxybutanoate + Coenzyme A + H+  (cytosol)
   Genes: k141_73_268

Genes: k141_38_12, k141_48_8, k141_50_47, k141_73_198, k141_74_45, k141_73_70, k141_73_268

Subsystem: Fatty Acid Degradation